AGORA 1.03 Corynebacterium striatum ATCC 6940: Cell wall biosynthesis
Organism: Corynebacterium striatum ATCC 6940
41 reactions and 18 genes.

1. R07384 (CDPEAS)
   CMP + 2 H+ + Plasmenylethanolamine <=> 1-Alkenyl-2-acylglycerol + CDP-ethanolamine(1-)  (cytosol)
   Genes: g.1991.peg.1452

2. Ethanolamine ammonia-lyase (ETHAAL), EC 4.3.1.7
   Ethanolamine => acetaldehyde + Ammonium  (cytosol)
   Genes: g.1991.peg.1673

3. glucosamine-1-phosphate N-acetyltransferase (G1PACT), EC 2.3.1.157, 2.3.1.4
   Acetyl-CoA + D-Glucosamine 1-phosphate => N-Acetyl-D-glucosamine 1-phosphate + CoA + H+  (cytosol)
   Genes: 525268.3.peg.1440

4. glutamine synthetase (uaaAgld) (GLNSP1), EC 6.3.1.2
   ATP + Ammonium + Undecaprenyl-diphospho-N-acetylmuramoyl-(N-acetylglucosamine)-L-alanyl-D-glutamyl-L-lysyl-D-alanyl-D-alanine => ADP + H+ + phosphate + Undecaprenyl-diphospho-N-acetylmuramoyl-(N-acetylglucosamine)-L-alanyl-D-glutaminyl-L-lysyl-D-alanyl-D-alanine  (cytosol)
   Genes: g.1991.peg.165 or g.1991.peg.138

5. 3-hydroxybutyryl-CoA dehydrogenase (HBCD)
   3-hydroxyadipyl-CoA + NAD+ => 2 H+ + NADH + 3-Oxoadipyl-CoA  (cytosol)

6. phosphoglucosamine mutase (PGAMT), EC 5.4.2.10
   D-Glucosamine 1-phosphate <=> D-Glucosamine 6-phosphate  (cytosol)
   Genes: 525268.3.peg.85

7. Polyglycerol-phosphate alpha-glucosyltransferase (PGPGT)
   Prenol-45n teichoic acid + 45 UDPglucose <=> 45 H+ + Prenol-45n teichoic acid-glucose substituted + 45 UDP  (cytosol)
   Genes: g.1991.peg.1633

8. DTDP-4-Dehydrorhamnose 3, 5-Epimerase (TDPDRE), EC 5.1.3.13
   dTDP-4-dehydro-6-deoxy-alpha-D-glucose(2-) => dTDP-4-dehydro-6-deoxy-L-mannose(2-)  (cytosol)
   Genes: g.1991.peg.1096

9. Myristoyl-lipoteichoic acid synthesis n=24 linked glucose substituted (TECA2S140)
   Myristoyllipoteichoic acid (n=24), linked, unsubstituted + 24 UDPglucose <=> 24 H+ + Myristoyllipoteichoic acid (n=24), linked, glucose substituted + 24 UDP  (cytosol)
   Genes: g.1991.peg.1633

10. Palmitoyl-lipoteichoic acid synthesis n=24 linked glucose substituted (TECA2S160)
   Palmitoyllipoteichoic acid (n=24), linked, unsubstituted + 24 UDPglucose <=> 24 H+ + Palmitoyllipoteichoic acid (n=24), linked, glucose substituted + 24 UDP  (cytosol)
   Genes: g.1991.peg.1633

11. Stearoyl-lipoteichoic acsd synthesis n=24 linked glucose substituted (TECA2S180)
   Stearoyllipoteichoic acid (n=24), linked, unsubstituted + 24 UDPglucose <=> 24 H+ + Stearoyllipoteichoic acid (n=24), linked, glucose substituted + 24 UDP  (cytosol)
   Genes: g.1991.peg.1633

12. Anteisopentadecanoyl-lipoteichoic acid synthesis n=24 linked glucose substituted (TECA2SAI15)
   Anteisopentadecanoyllipoteichoic acid (n=24), linked, unsubstituted + 24 UDPglucose <=> Anteisopentadecanoyllipoteichoic acid (n=24), linked, glucose substituted + 24 H+ + 24 UDP  (cytosol)
   Genes: g.1991.peg.1633

13. Anteisoheptadecanoyl-lipoteichoic acid synthesis n=24 linked glucose substituted (TECA2SAI17)
   Anteisoheptadecanoyllipoteichoic acid (n=24), linked, unsubstituted + 24 UDPglucose <=> Anteisoheptadecanoyllipoteichoic acid (n=24), linked, glucose substituted + 24 H+ + 24 UDP  (cytosol)
   Genes: g.1991.peg.1633

14. Isotetradecanoyl-lipoteichoic acid synthesis n=24 linked glucose substituted (TECA2SI14)
   Isotetradecanoyllipoteichoic acid (n=24), linked, unsubstituted + 24 UDPglucose <=> 24 H+ + Isotetradecanoyllipoteichoic acid (n=24), linked, glucose substituted + 24 UDP  (cytosol)
   Genes: g.1991.peg.1633

15. Isopentadecanoyl-lipoteichoic acid synthesis n=24 linked glucose substituted (TECA2SI15)
   Isopentadecanoyllipoteichoic acid (n=24), linked, unsubstituted + 24 UDPglucose <=> 24 H+ + Isopentadecanoyllipoteichoic acid (n=24), linked, glucose substituted + 24 UDP  (cytosol)
   Genes: g.1991.peg.1633

16. Isohexadecanoyl-lipoteichoic acid synthesis n=24 linked glucose substituted (TECA2SI16)
   Isohexadecanoyllipoteichoic acid (n=24), linked, unsubstituted + 24 UDPglucose <=> 24 H+ + Isohexadecanoyllipoteichoic acid (n=24), linked, glucose substituted + 24 UDP  (cytosol)
   Genes: g.1991.peg.1633

17. Isoheptadecanoyl-lipoteichoic acid synthesis n=24 linked glucose substituted (TECA2SI17)
   Isoheptadecanoyllipoteichoic acid (n=24), linked, unsubstituted + 24 UDPglucose <=> 24 H+ + Isoheptadecanoyllipoteichoic acid (n=24), linked, glucose substituted + 24 UDP  (cytosol)
   Genes: g.1991.peg.1633

18. myristoyl-lipoteichoic acid synthesis (n=24), linked, N-acetylglucosamine substituted (TECA5S140)
   Myristoyllipoteichoic acid (n=24), linked, unsubstituted + 24 UDP-N-acetyl-alpha-D-glucosamine(2-) <=> 24 H+ + Myristoyllipoteichoic acid (n=24), linked, N-acetyl-D-glucosamine + 24 UDP  (cytosol)
   Genes: g.1991.peg.1420

19. palmitoyl-lipoteichoic acid synthesis (n=24), linked, N-acetylglucosamine substituted (TECA5S160)
   Palmitoyllipoteichoic acid (n=24), linked, unsubstituted + 24 UDP-N-acetyl-alpha-D-glucosamine(2-) <=> 24 H+ + Palmitoyllipoteichoic acid (n=24), linked, N-acetyl-D-glucosamine + 24 UDP  (cytosol)
   Genes: g.1991.peg.1420

20. stearoyl-lipoteichoic acid synthesis (n=24), linked, N-acetylglucosamine substituted (TECA5S180)
   Stearoyllipoteichoic acid (n=24), linked, unsubstituted + 24 UDP-N-acetyl-alpha-D-glucosamine(2-) <=> 24 H+ + Stearoyllipoteichoic acid (n=24), linked, N-acetyl-D-glucosamine + 24 UDP  (cytosol)
   Genes: g.1991.peg.1420

21. anteisopentadecanoyl-lipoteichoic acid synthesis (n=24), linked, N-acetylglucosamine substituted (TECA5SAI15)
   Anteisopentadecanoyllipoteichoic acid (n=24), linked, unsubstituted + 24 UDP-N-acetyl-alpha-D-glucosamine(2-) <=> Anteisopentadecanoyllipoteichoic acid (n=24), linked, N-acetyl-D-glucosamine + 24 H+ + 24 UDP  (cytosol)
   Genes: g.1991.peg.1420

22. anteisoheptadecanoyl-lipoteichoic acid synthesis (n=24), linked, N-acetylglucosamine substituted (TECA5SAI17)
   Anteisoheptadecanoyllipoteichoic acid (n=24), linked, unsubstituted + 24 UDP-N-acetyl-alpha-D-glucosamine(2-) <=> Anteisoheptadecanoyllipoteichoic acid (n=24), linked, N-acetyl-D-glucosamine + 24 H+ + 24 UDP  (cytosol)
   Genes: g.1991.peg.1420

23. isotetradecanoyl-lipoteichoic acid synthesis (n=24), linked, N-acetylglucosamine substituted (TECA5SI14)
   Isotetradecanoyllipoteichoic acid (n=24), linked, unsubstituted + 24 UDP-N-acetyl-alpha-D-glucosamine(2-) <=> 24 H+ + Isotetradecanoyllipoteichoic acid (n=24), linked, N-acetyl-D-glucosamine + 24 UDP  (cytosol)
   Genes: g.1991.peg.1420

24. isopentadecanoyl-lipoteichoic acid synthesis (n=24), linked, N-acetylglucosamine substituted (TECA5SI15)
   Isopentadecanoyllipoteichoic acid (n=24), linked, unsubstituted + 24 UDP-N-acetyl-alpha-D-glucosamine(2-) <=> 24 H+ + Isopentadecanoyllipoteichoic acid (n=24), linked, N-acetyl-D-glucosamine + 24 UDP  (cytosol)
   Genes: g.1991.peg.1420

25. isohexadecanoyl-lipoteichoic acid synthesis (n=24), linked, N-acetylglucosamine substituted (TECA5SI16)
   Isohexadecanoyllipoteichoic acid (n=24), linked, unsubstituted + 24 UDP-N-acetyl-alpha-D-glucosamine(2-) <=> 24 H+ + Isohexadecanoyllipoteichoic acid (n=24), linked, N-acetyl-D-glucosamine + 24 UDP  (cytosol)
   Genes: g.1991.peg.1420

26. isoheptadecanoyl-lipoteichoic acid synthesis (n=24), linked, N-acetylglucosamine substituted (TECA5SI17)
   Isoheptadecanoyllipoteichoic acid (n=24), linked, unsubstituted + 24 UDP-N-acetyl-alpha-D-glucosamine(2-) <=> 24 H+ + Isoheptadecanoyllipoteichoic acid (n=24), linked, N-acetyl-D-glucosamine + 24 UDP  (cytosol)
   Genes: g.1991.peg.1420

27. UDP-N-acetylenolpyruvoylglucosamine reductase (UAPGR), EC 1.3.1.98
   H+ + NADPH + UDP-N-acetyl-3-O-(1-carboxyvinyl)-D-glucosamine => NADP+ + UDP-N-acetylmuramate  (cytosol)
   Genes: g.1991.peg.768

28. UDP-N-acetylmuramoyl-L-alanine synthetase (UAMAS), EC 6.3.2.8
   L-alanine + ATP + UDP-N-acetylmuramate => ADP + H+ + phosphate + UDP-N-acetylmuramoyl-L-alanine  (cytosol)
   Genes: g.1991.peg.1822

29. UDP-N-acetylmuramoyl-L-alanyl-D-glutamate synthetase (UAMAGS), EC 6.3.2.9
   ATP + D-Glutamate + UDP-N-acetylmuramoyl-L-alanine => ADP + H+ + phosphate + UDP-N-acetylmuramoyl-L-alanyl-D-glutamate  (cytosol)
   Genes: g.1991.peg.1347

30. UDP-N-acetylmuramoyl-L-alanyl-D-glutamyl-meso-2,6-diaminopimelate synthetase (UAAGDS), EC 6.3.2.13
   meso-2,6-Diaminoheptanedioate + ATP + UDP-N-acetylmuramoyl-L-alanyl-D-glutamate => ADP + H+ + phosphate + UDP-N-acetylmuramoyl-L-alanyl-D-gamma-glutamyl-meso-2,6-diaminopimelate  (cytosol)
   Genes: g.1991.peg.1586

31. UDP-N-acetylmuramoyl-L-alanyl-D-glutamyl-meso-2,6-diaminopimeloyl-D-alanyl-D-alanine synthetase (UGMDDS), EC 6.3.2.10
   D-Alanyl-D-alanine + ATP + UDP-N-acetylmuramoyl-L-alanyl-D-gamma-glutamyl-meso-2,6-diaminopimelate => ADP + H+ + phosphate + UDP-N-acetylmuramoyl-L-alanyl-D-glutamyl-meso-2,6-diaminopimeloyl-D-alanyl-D-alanine  (cytosol)
   Genes: g.1991.peg.1919

32. phospho-N-acetylmuramoyl-pentapeptide-transferase (meso-2,6-diaminopimelate) (PAPPT3), EC 2.7.8.13
   Undecaprenyl phosphate + UDP-N-acetylmuramoyl-L-alanyl-D-glutamyl-meso-2,6-diaminopimeloyl-D-alanyl-D-alanine => Undecaprenyl-diphospho-N-acetylmuramoyl-L-alanyl-D-glutamyl-meso-2,6-diaminopimeloyl-D-alanyl-D-alanine + UMP  (cytosol)
   Genes: g.1991.peg.1452

33. UDP-N-acetylglucosamine-N-acetylmuramyl-(pentapeptide)pyrophosphoryl-undecaprenol N-acetylglucosamine transferase (UAGPT3), EC 2.4.1.227
   UDP-N-acetyl-alpha-D-glucosamine(2-) + Undecaprenyl-diphospho-N-acetylmuramoyl-L-alanyl-D-glutamyl-meso-2,6-diaminopimeloyl-D-alanyl-D-alanine => H+ + Undecaprenyl-diphospho-N-acetylmuramoyl-(N-acetylglucosamine)-L-ala-D-glu-meso-2,6-diaminopimeloyl-D-ala-D-ala + UDP  (cytosol)
   Genes: g.1991.peg.1466

34. glutamine synthetase (uaagmda) (GLNSP3), EC 6.3.1.2
   ATP + Ammonium + Undecaprenyl-diphospho-N-acetylmuramoyl-(N-acetylglucosamine)-L-ala-D-glu-meso-2,6-diaminopimeloyl-D-ala-D-ala => ADP + H+ + phosphate + Undecaprenyl-diphospho-N-acetylmuramoyl-(N-acetylglucosamine)-L-alanyl-D-glutaminyl-meso-2,6-diaminopimeloyl-D-alanyl-D-alanine  (cytosol)
   Genes: g.1991.peg.138 or g.1991.peg.165

35. Peptidoglycan subunit synthesis (PEPGLY)
   Peptidoglycan polymer (n-1 subunits) + H+ + Undecaprenyl-diphospho-N-acetylmuramoyl-(N-acetylglucosamine)-L-ala-D-glu-meso-2,6-diaminopimeloyl-D-ala-D-ala => Peptidoglycan polymer (n subunits) + CO2 + Undecaprenyl diphosphate  (cytosol)
   Genes: g.1991.peg.490 or g.1991.peg.290

36. undecaprenyl-diphosphatase (UDCPDP)
   H2O + Undecaprenyl diphosphate => H+ + phosphate + Undecaprenyl phosphate  (cytosol)
   Genes: g.1991.peg.1750

37. UDP-N-acetylglucosamine:undecaprenylphosphate N-acetylglucosamine -1-phosphate transferase (ACGAMT)
   UDP-N-acetyl-alpha-D-glucosamine(2-) + Undecaprenyl phosphate => UMP + Undecaprenyl diphospho N-acetyl-glucosamine  (cytosol)
   Genes: g.1991.peg.1420

38. phospho-N-acetylmuramoyl-pentapeptide-transferase (gamma-glutamate) (PAPPT2), EC 2.7.8.13
   UDP-N-acetylmuramoyl-L-alanyl-gamma-D-glutamyl-L-lysyl-D-alanyl-D-alanine + Undecaprenyl phosphate => Undecaprenyl-diphospho-N-acetylmuramoyl-L-alanyl-gamma-D-glutamyl-L-lysyl-D-alanyl-D-alanine + UMP  (cytosol)
   Genes: g.1991.peg.1452

39. UDP-N-acetylglucosamine-N-acetylmuramyl-(pentapeptide)pyrophosphoryl-undecaprenol N-acetylglucosamine transferase (UAGPT2), EC 2.4.1.227
   Undecaprenyl-diphospho-N-acetylmuramoyl-L-alanyl-gamma-D-glutamyl-L-lysyl-D-alanyl-D-alanine + UDP-N-acetyl-alpha-D-glucosamine(2-) => H+ + Undecaprenyl-diphospho-N-acetylmuramoyl-(N-acetylglucosamine)-L-alanyl-gamma-D-glutamyl-L-lysyl-D-alanyl-D-alanine + UDP  (cytosol)
   Genes: g.1991.peg.1466

40. glutamine synthetase (uaaGgla) (GLNSP2), EC 6.3.1.2, 6.3.5.-
   ATP + Ammonium + Undecaprenyl-diphospho-N-acetylmuramoyl-(N-acetylglucosamine)-L-alanyl-gamma-D-glutamyl-L-lysyl-D-alanyl-D-alanine => ADP + H+ + phosphate + Undecaprenyl-diphospho-N-acetylmuramoyl-(N-acetylglucosamine)-L-alanyl-D-isoglutaminyl-L-lysyl-D-alanyl-D-alanine  (cytosol)
   Genes: g.1991.peg.138 or g.1991.peg.165

41. Undecaprenyl diphosphate synthase (UDCPDPS), EC 2.5.1, 2.5.1.31, 2.5.1.
   Farnesyl diphosphate + 8 Isopentenyl diphosphate => 8 Diphosphate + Undecaprenyl diphosphate  (cytosol)
   Genes: unknown gene

Genes: g.1991.peg.1420, g.1991.peg.1452, g.1991.peg.1673, 525268.3.peg.1440, g.1991.peg.165, g.1991.peg.138, g.1991.peg.490, g.1991.peg.290, 525268.3.peg.85, g.1991.peg.1633, g.1991.peg.1096, g.1991.peg.1586, g.1991.peg.1466, g.1991.peg.1347, g.1991.peg.1822, g.1991.peg.768, g.1991.peg.1750, g.1991.peg.1919